Pseudomonas_aeruginosa_F9670_SEED_model (liaochen1988/Source_code_for_Pseudomonas_Metabolomics_Paper): Tyrosine metabolism
Organism: Pseudomonas aeruginosa
14 reactions and 19 genes.
The model file names no subsystems; reactions are grouped by the subsystem or pathway that their identifiers have in BiGG, VMH, KEGG or MetaCyc, so a group may be only a fragment of its pathway.

- 2,4-Dihydroxyhept-2-enedioate => Pyruvate + 4-Oxobutanoate in the cytosol_0. rxn01203 (EC 4.1.2.-), encoded by fig|287.6615.peg.873.
- O2 + Homogentisate <=> H+ + 4-Maleylacetoacetate in the cytosol_0. Homogentisate:oxygen 1,2-oxidoreductase (decyclizing) (EC 1.13.11.5), encoded by fig|287.6615.peg.3378.
- NADH + O2 + H+ + 3-Hydroxyphenylacetate => H2O + NAD + Homoprotocatechuate in the cytosol_0. 3-Hydroxyphenylacetate,NADH:oxygen oxidoreductase (3-hydroxylating) (EC 1.14.13.3, 1.14.14.9), encoded by fig|287.6615.peg.3000 or fig|287.6615.peg.906.
- O2 + Homoprotocatechuate => H+ + 5-Carboxymethyl-2-hydroxymuconic semialdehyde in the cytosol_0. 3,4-Dihydroxyphenylacetate:oxygen 2,3-oxidoreductase (decyclizing) (EC 1.13.11.15), encoded by fig|287.6615.peg.877 or fig|287.6615.peg.877.
- H2O + NAD + 5-Carboxymethyl-2-hydroxymuconic semialdehyde => NADH + 2 H+ + 5-Carboxymethyl-2-hydroxymuconate in the cytosol_0. 5-carboxymethyl-2-hydroxymuconic-semialdehyde:NAD+ oxidoreductase (EC 1.1.1.312, 1.2.1.45, 1.2.1.60), encoded by fig|287.6615.peg.878.
- 5-Carboxymethyl-2-hydroxymuconate <=> 5-Carboxy-2-oxohept-3-enedioate in the cytosol_0. 5 Carboxymethyl 2 hydroxymuconate delta2 delta4 2 oxo delta3 isomerase (EC 5.3.3.10), encoded by fig|287.6615.peg.876.
- H+ + 5-Carboxy-2-oxohept-3-enedioate => CO2 + 2-Hydroxyhepta-2,4-dienedioate in the cytosol_0. 5-Oxopent-3-ene-1,2,5-tricarboxylate carboxy-lyase (EC 4.1.1.68), encoded by fig|287.6615.peg.880.
- 2-Hydroxyhepta-2,4-dienedioate => 2-Oxohept-3-enedioate in the cytosol_0. rxn02885 (EC 5.3.2.M1, 5.3.3.-), encoded by fig|287.6615.peg.879.
- H+ + L-Tyrosine => CO2 + Tyramine in the cytosol_0. L tyrosine carboxy lyase tyramine forming (EC 4.1.1.25, 4.1.1.28), encoded by fig|287.6615.peg.1342 or fig|287.6615.peg.1341.
- 2,4-Dihydroxyhept-2-enedioate => H2O + 2-Oxohept-3-enedioate in the cytosol_0. rxn02883 (EC 4.2.1.-), encoded by fig|287.6615.peg.874.
- NADH + O2 + H+ + 4-Hydroxyphenylacetate => H2O + NAD + Homoprotocatechuate in the cytosol_0. 4-hydroxyphenylacetate,NADH:oxygen oxidoreductase (3-hydroxylating) (EC 1.14.13.3, 1.14.14.9), encoded by fig|287.6615.peg.3000 or fig|287.6615.peg.906.
- H+ + L-Dopa <=> CO2 + Dopamine in the cytosol_0. 3 4 Dihydroxy L phenylalanine carboxy lyase (EC 4.1.1.25, 4.1.1.28), encoded by fig|287.6615.peg.1342 or fig|287.6615.peg.1341.
- O2 + Gentisate <=> H+ + Maleylpyruvate in the cytosol_0. Gentisate:oxygen 1,2-oxidoreductase (decyclizing) (EC 1.13.11.4), encoded by fig|287.6615.peg.2766.
- NAD + 3,4-Dihydroxyphenylethyleneglycol <=> NADH + H+ + 3,4-Dihydroxymandelaldehyde in the cytosol_0. 3,4-Dihydroxyphenylethyleneglycol:NAD+ oxidoreductase (EC 1.1.1.1), encoded by fig|287.6615.peg.3396 or fig|287.6615.peg.3234 or fig|287.6615.peg.6350 or fig|287.6615.peg.2980 or fig|287.6615.peg.6096 or fig|287.6615.peg.4304.